One subsystem of SRR9220704.asm1 (Gibbons-Lab/2021_microbiome_course_data), a genome-scale metabolic model of an organism or community that the file does not name: 3 reactions and 4 genes.
The model file names no subsystems; reactions are grouped by the subsystem or pathway that their identifiers have in BiGG, VMH, KEGG or MetaCyc, so a group may be only a fragment of its pathway.

1. D Galactosamine transport via PEPPyr  periplasm
   D Galactosamine C6H13NO5 [periplasm] + Phosphoenolpyruvate [cytosol] -> D Galactosamine 6 phosphate C6H14NO8P [cytosol] + Pyruvate [cytosol]
   Genes: k141_207_38 and k141_87_77 and k141_87_78

2. N Acetyl D Galactosamine 6 phosphate isomerase, EC 5.3.1.-
   D Galactosamine 6 phosphate C6H14NO8P + H2O -> Ammonium + D-Tagatose 6-phosphate  (cytosol)
   Genes: k141_87_76

3. Raffinose hydrolase, EC 3.2.1.26
   H2O + Raffinose -> D-Fructose + Melibiose  (periplasm)

Genes: k141_87_76, k141_207_38, k141_87_77, k141_87_78

Subsystem: Alternate Carbon source